Fatty acid biosynthesis in an organism or community that the file does not name
Subsystem of Peptostreptococcus_0 (cgj-tang/MAMBO_MCMC_run), a genome-scale metabolic model of an organism or community that the file does not name. It holds 25 reactions and 6 genes.
The model file names no subsystems; reactions are grouped by the subsystem or pathway that their identifiers have in BiGG, VMH, KEGG or MetaCyc, so a group may be only a fragment of its pathway.

1. (3R)-3-Hydroxybutanoyl-[acyl-carrier-protein] hydro-lyase (rxn05330_c0), EC 2.3.1.85, 2.3.1.86, 4.2.1.58
   D-3-Hydroxyhexanoyl-[acp] <-> H2O + (2E)-Hexenoyl-[acp]  (cytosol_0)
   Genes: kb|g.2613.peg.232

2. (3R)-3-Hydroxyoctanoyl-[acyl-carrier-protein]:NADP+ oxidoreductase (rxn05341_c0), EC 1.1.1.100, 2.3.1.85, 2.3.1.86
   NADP + (R)-3-Hydroxyoctanoyl-[acyl-carrier protein] <-> NADPH + H+ + 3-oxooctanoyl-acp  (cytosol_0)
   Genes: kb|g.2613.peg.700

3. (3R)-3-Hydroxypalmitoyl-[acyl-carrier-protein] hydro-lyase (rxn05335_c0), EC 2.3.1.85, 2.3.1.86, 4.2.1.59
   HMA <-> H2O + (2E)-Tetradecenoyl-[acp]  (cytosol_0)
   Genes: kb|g.2613.peg.232

4. (3R)-3-Hydroxybutanoyl-[acyl-carrier-protein] hydro-lyase (rxn05334_c0), EC 2.3.1.85, 2.3.1.86, 4.2.1.58
   (R)-3-Hydroxyoctanoyl-[acyl-carrier protein] <-> H2O + (2E)-Octenoyl-[acp]  (cytosol_0)
   Genes: kb|g.2613.peg.232

5. (3R)-3-Hydroxytetradecanoyl-[acyl-carrier-protein]:NADP+ (rxn05342_c0), EC 1.1.1.100, 2.3.1.85, 2.3.1.86
   NADP + HMA <-> NADPH + H+ + 3-oxotetradecanoyl-acp  (cytosol_0)
   Genes: kb|g.2613.peg.700

6. hexadecanoyl-ACP:[acyl-carrier-protein] transferase (rxn05458_c0)
   CoA + hexadecanoyl-acp <-> Palmitoyl-CoA + ACP  (cytosol_0)
   Genes: kb|g.2613.peg.254

7. malonyl-ACP:[acyl-carrier-protein] transferase (rxn05465_c0), EC 2.3.1.39, 2.3.1.85, 2.3.1.86
   Malonyl-CoA + ACP <-> CoA + Malonyl-acyl-carrierprotein-  (cytosol_0)
   Genes: kb|g.2613.peg.254

8. butyryl-[acyl-carrier protein]:malonyl-[acyl-carrier-protein] (rxn05346_c0), EC 2.3.1.179, 2.3.1.180, 2.3.1.41
   H+ + Butyryl-ACP + Malonyl-acyl-carrierprotein- -> CO2 + 3-Oxohexanoyl-[acp] + ACP  (cytosol_0)
   Genes: (kb|g.2613.peg.915) and (kb|g.2613.peg.536)

9. (3R)-3-Hydroxyhexanoyl-[acyl-carrier-protein]:NADP+ oxidoreductase (rxn05337_c0), EC 1.1.1.100, 2.3.1.85, 2.3.1.86
   NADP + D-3-Hydroxyhexanoyl-[acp] <-> NADPH + H+ + 3-Oxohexanoyl-[acp]  (cytosol_0)
   Genes: kb|g.2613.peg.700

10. acetyl-CoA:[acyl-carrier-protein] S-acetyltransferase (rxn05349_c0), EC 2.3.1.179, 2.3.1.180, 2.3.1.38
   Acetyl-CoA + ACP <-> CoA + Acetyl-ACP  (cytosol_0)
   Genes: (kb|g.2613.peg.915) and (kb|g.2613.peg.536)

11. Acyl-[acyl-carrier-protein]:malonyl-[acyl-carrier-protein] (rxn05347_c0), EC 2.3.1.179, 2.3.1.180, 2.3.1.41
   H+ + Malonyl-acyl-carrierprotein- + Acetyl-ACP -> CO2 + Acetoacetyl-ACP + ACP  (cytosol_0)
   Genes: (kb|g.2613.peg.915) and (kb|g.2613.peg.536)

12. (3R)-3-Hydroxybutanoyl-[acyl-carrier protein]:NADP+ oxidoreductase (rxn05339_c0), EC 1.1.1.100, 2.3.1.85, 2.3.1.86
   NADP + (R)-3-Hydroxybutanoyl-[acyl-carrier protein] <-> NADPH + H+ + Acetoacetyl-ACP  (cytosol_0)
   Genes: kb|g.2613.peg.700

13. hexanoyl-[acyl-carrier protein]:malonyl-[acyl-carrier-protein] (rxn05350_c0), EC 2.3.1.179, 2.3.1.180, 2.3.1.41
   H+ + Hexanoyl-ACP + Malonyl-acyl-carrierprotein- -> CO2 + 3-oxooctanoyl-acp + ACP  (cytosol_0)
   Genes: (kb|g.2613.peg.915) and (kb|g.2613.peg.536)

14. dodecanoyl-[acyl-carrier-protein]:malonyl-[acyl-carrier-protein] (rxn05345_c0), EC 2.3.1.179, 2.3.1.180, 2.3.1.41
   H+ + Dodecanoyl-ACP + Malonyl-acyl-carrierprotein- -> CO2 + 3-oxotetradecanoyl-acp + ACP  (cytosol_0)
   Genes: (kb|g.2613.peg.915) and (kb|g.2613.peg.536)

15. Decanoyl-[acyl-carrier protein]:malonyl-[acyl-carrier-protein] (rxn05348_c0), EC 2.3.1.179, 2.3.1.180, 2.3.1.41
   H+ + Decanoyl-ACP + Malonyl-acyl-carrierprotein- -> CO2 + 3-oxododecanoyl-acp + ACP  (cytosol_0)
   Genes: (kb|g.2613.peg.915) and (kb|g.2613.peg.536)

16. (3R)-3-Hydroxydodecanoyl-[acyl-carrier-protein]:NADP+ oxidoreductase (rxn05340_c0), EC 1.1.1.100, 2.3.1.85, 2.3.1.86
   NADP + D-3-Hydroxydodecanoyl-[acp] <-> NADPH + H+ + 3-oxododecanoyl-acp  (cytosol_0)
   Genes: kb|g.2613.peg.700

17. Tetradecanoyl-[acyl-carrier protein]:malonyl-[acyl-carrier-protein] (rxn05344_c0), EC 2.3.1.179, 2.3.1.180, 2.3.1.41
   H+ + Myristoyl-ACP + Malonyl-acyl-carrierprotein- -> CO2 + 3-oxohexadecanoyl-acp + ACP  (cytosol_0)
   Genes: (kb|g.2613.peg.915) and (kb|g.2613.peg.536)

18. (3R)-3-Hydroxypalmitoyl-[acyl-carrier-protein]:NADP+ oxidoreductase (rxn05336_c0), EC 1.1.1.100, 2.3.1.85, 2.3.1.86
   NADP + R-3-hydroxypalmitoyl-acyl-carrierprotein- <-> NADPH + H+ + 3-oxohexadecanoyl-acp  (cytosol_0)
   Genes: kb|g.2613.peg.700

19. Octanoyl-[acyl-carrier protein]:malonyl-[acyl-carrier-protein] (rxn05343_c0), EC 2.3.1.179, 2.3.1.180, 2.3.1.41
   H+ + Octanoyl-ACP + Malonyl-acyl-carrierprotein- -> CO2 + 3-oxodecanoyl-acp + ACP  (cytosol_0)
   Genes: (kb|g.2613.peg.915) and (kb|g.2613.peg.536)

20. (3R)-3-Hydroxydecanoyl-[acyl-carrier-protein]:NADP+ oxidoreductase (rxn05338_c0), EC 1.1.1.100, 2.3.1.85, 2.3.1.86
   NADP + (R)-3-Hydroxydecanoyl-[acyl-carrier protein] <-> NADPH + H+ + 3-oxodecanoyl-acp  (cytosol_0)
   Genes: kb|g.2613.peg.700

21. (3R)-3-Hydroxybutanoyl-[acyl-carrier-protein] hydro-lyase (rxn05329_c0), EC 4.2.1.58
   (R)-3-Hydroxybutanoyl-[acyl-carrier protein] <-> H2O + But-2-enoyl-[acyl-carrier protein]  (cytosol_0)
   Genes: kb|g.2613.peg.232

22. (3R)-3-Hydroxybutanoyl-[acyl-carrier-protein] hydro-lyase (rxn05333_c0), EC 2.3.1.85, 2.3.1.86, 4.2.1.58
   (R)-3-Hydroxydecanoyl-[acyl-carrier protein] <-> H2O + (2E)-Decenoyl-[acp]  (cytosol_0)
   Genes: kb|g.2613.peg.232

23. Palmitate:CoA ligase (AMP-forming) (rxn00947_c0), EC 6.2.1.3
   ATP + CoA + H+ + Palmitate -> PPi + AMP + Palmitoyl-CoA  (cytosol_0)
   Genes: kb|g.2613.peg.154

24. (3R)-3-Hydroxypalmitoyl-[acyl-carrier-protein] hydro-lyase (rxn05332_c0), EC 2.3.1.85, 2.3.1.86, 4.2.1.61
   R-3-hydroxypalmitoyl-acyl-carrierprotein- <-> H2O + (2E)-Hexadecenoyl-[acp]  (cytosol_0)
   Genes: kb|g.2613.peg.232

25. (3R)-3-Hydroxybutanoyl-[acyl-carrier-protein] hydro-lyase (rxn05331_c0), EC 2.3.1.85, 2.3.1.86, 4.2.1.58
   D-3-Hydroxydodecanoyl-[acp] <-> H2O + (2E)-Dodecenoyl-[acp]  (cytosol_0)
   Genes: kb|g.2613.peg.232